AGORA2 Acinetobacter lwoffii WJ10621: Biotin metabolism
Organism: Acinetobacter lwoffii WJ10621
16 reactions and 10 genes.

1. 8-amino-7-oxononanoate synthase (AOXSr), EC 2.3.1.47
   L-alanine + H+ + Pimeloyl-CoA ⇌ 8-Amino-7-oxononanoate + CO2 + CoA  (cytosol)

2. adenosylmethionine-8-amino-7-oxononanoate transaminase (AMAOTr), EC 2.6.1.62
   8-Amino-7-oxononanoate + S-Adenosyl-L-methionine ⇌ S-Adenosyl-4-methylthio-2-oxobutanoate + 7,8-Diaminononanoate  (cytosol)
   Genes: 1046625.3.2939.peg

3. dethiobiotin synthase (DBTS), EC 6.3.3.3
   ATP + CO2 + 7,8-Diaminononanoate → ADP + Dethiobiotin + 3 H+ + phosphate  (cytosol)
   Genes: 1046625.3.2936.peg

4. Biotin synthase (BTS4), EC 2.8.1.6
   S-Adenosyl-L-methionine + Dethiobiotin + Sulfur → Biotin + 5-Deoxyadenosine + H+ + L-methionine  (cytosol)
   Genes: 1046625.3.1006.peg or 1046625.3.760.peg

5. 8-amino-7-oxononanoate synthase (pimeloyl-ACP) (AOXSr2), EC 2.3.1.47
   L-alanine + H+ + Pimeloyl-ACP ⇌ 8-Amino-7-oxononanoate + acyl carrier protein + CO2  (cytosol)
   Genes: 1046625.3.peg.2938

6. biotin-carboxyl-carrier-protein:carbon-dioxide ligase (ADP-forming) (BTNCLi)
   Holocarboxylase (biotin covalent bound to Lys residue of apoC) + ATP + Bicarbonate → ADP + Carboxybiotin-carboxyl-carrier protein + H+ + phosphate  (cytosol)
   Genes: (g.23426.CDS.2585 or g.23426.CDS.227) and unknown gene and (g.23426.CDS.362 or g.23426.CDS.2585) and g.23426.CDS.3029

7. Malonyl-CoA methyltransferase BioC (MALCOAMT), EC 2.1.1.197
   S-Adenosyl-L-methionine + Malonyl-CoA → S-Adenosyl-L-homocysteine + Malonyl-CoA methyl ester  (cytosol)

8. Malonyl-CoA condensation catalyzed by FabH (MALCOACD)
   H+ + Malonyl-[acyl-carrier protein] + Malonyl-CoA methyl ester → 3-ketoglutaryl-ACP methyl ester + CO2 + CoA  (cytosol)

9. 3-ketoacyl-ACP-reductase (FabG) (3OAACPR1)
   3-ketoglutaryl-ACP methyl ester + H+ + NADPH → 3-hydroxyglutaryl-ACP methyl ester + NADP+  (cytosol)

10. 3-hydroxyacyl-ACP-dehydratase (FabZ) (3HACPR1)
   3-hydroxyglutaryl-ACP methyl ester → Enoylglutaryl-ACP methyl ester + H2O  (cytosol)

11. Enoyl-ACP-reductase (FabI) (EACPR1)
   Enoylglutaryl-ACP methyl ester + H+ + NADPH → Glutaryl-ACP methyl ester + NADP+  (cytosol)

12. Glutaryl-ACP condensation catalyzed by FabB or FabF (GACPCD)
   Glutaryl-ACP methyl ester + H+ + Malonyl-[acyl-carrier protein] → 3-ketopimeloyl-ACP methyl ester + acyl carrier protein + CO2  (cytosol)

13. 3-ketoacyl-ACP-reductase (FabG) (3OAACPR2)
   3-ketopimeloyl-ACP methyl ester + H+ + NADPH → 3-hydroxypimeloyl-ACP methyl ester + NADP+  (cytosol)

14. 3-hydroxyacyl-ACP-dehydratase (FabZ) (3HACPR2)
   3-hydroxypimeloyl-ACP methyl ester → Enoylpimeloyl-ACP methyl ester + H2O  (cytosol)

15. Enoyl-ACP-reductase (FabI) (EACPR2)
   Enoylpimeloyl-ACP methyl ester + H+ + NADPH → NADP+ + Pimeloyl-ACP methyl ester  (cytosol)

16. Cleavage of ester from pimeloyl-ACP methyl ester (BioH) (PMACPME), EC 3.1.1.85
   H2O + Pimeloyl-ACP methyl ester → H+ + methanol + Pimeloyl-ACP  (cytosol)
   Genes: 1046625.3.2940_5.peg